One subsystem of Generated by homology with MetaCyc database (JunGeng/Microbiota-D3), a genome-scale metabolic model of Clostridium sp. HGF2: 7 reactions and 8 genes.

1. glutamate racemase, EC 5.1.1.3
   L-glutamate <=> D-glutamate  (system)
   Genes: WP_008818865.1

2. UDP-N-acetylmuramoylalanine--D-glutamate ligase;UDP-N-acetylmuramoyl-L-alaninemdashD-glutamate ligase, EC 6.3.2.9
   ATP + UDP-N-acetyl-alpha-D-muramoyl-L-alanine + D-glutamate => ADP + H+ + phosphate + UDP-N-acetyl-alpha-D-muramoyl-L-alanyl-D-glutamate  (system)
   Genes: WP_009588219.1

3. D-alanine-D-alanine ligase;D-alaninemdashD-alanine ligase;D-alanine--D-alanine ligase;D-alanine:D-alanine ligase, EC 6.3.2.4
   ATP + 2 D-alanine => ADP + D-alanyl-D-alanine + H+ + phosphate  (system)
   Genes: WP_009269569.1

4. D-alanyl-D-alanine-adding enzyme;UDP-N-acetylmuramoyl-tripeptide--D-alanyl-D-alanine ligase, EC 6.3.2.10
   ATP + D-alanyl-D-alanine + UDP-N-acetyl-alpha-D-muramoyl-L-alanyl-gamma-D-glutamyl-meso-2,6-diaminopimelate => ADP + UDP-N-acetyl-alpha-D-muramoyl-L-alanyl-gamma-D-glutamyl-meso-2,6-diaminopimeloyl-D-alanyl-D-alanine + H+ + phosphate  (system)
   Genes: WP_009588021.1

5. UDP-N-acetylglucosamine 1-carboxyvinyltransferase;UDP-N-acetylglucosamine enolpyruvyl transferase, EC 2.5.1.7
   phosphoenolpyruvate + UDP-N-acetyl-alpha-D-glucosamine => phosphate + UDP-N-acetyl-alpha-D-glucosamine-enolpyruvate  (system)
   Genes: WP_002606828.1

6. UDP-N-acetylenolpyruvylglucosamine reductase;UDP-N-acetylenolpyruvoylglucosamine reductase, EC 1.3.1.98
   NADPH + H+ + UDP-N-acetyl-alpha-D-glucosamine-enolpyruvate => NADP+ + UDP-N-acetyl-alpha-D-muramate  (system)
   Genes: WP_002610497.1 or WP_035303013.1

7. UDP-N-acetylmuramatemdashL-alanine ligase;UDP-N-acetylmuramate--L-alanine ligase;UDP-N-acetylmuramoyl--L-alanine ligase, EC 6.3.2.8
   ATP + L-alanine + UDP-N-acetyl-alpha-D-muramate => ADP + UDP-N-acetyl-alpha-D-muramoyl-L-alanine + H+ + phosphate  (system)
   Genes: WP_002608957.1

Subsystem: UDP-N-acetylmuramoyl-pentapeptide biosynthesis I (meso-diaminopimelate containing)